Biotin metabolism in Liberibacter solanacearum (strain CLso-ZC1)
Subsystem of Path2Models BMID000000140591, a genome-scale metabolic model of Liberibacter solanacearum (strain CLso-ZC1). It holds 16 reactions and 13 genes.
The model assigns no subsystems; reactions are grouped by the KEGG pathway of their KEGG reaction, so a group may be only a fragment of its pathway. Arrows are two-way because the pipeline did not curate directions.

1. Biotinyl-5'-AMP:apo-[carboxylase] ligase (AMP-forming), EC 6.3.4.10, 6.3.4.11, 6.3.4.15, 6.3.4.9
   H(+) + AMP + Holo-[carboxylase] <=> biotinyl-5'-AMP + Apo-[carboxylase]  (intracellular)
   Genes: CKC_RS04645 [CKC_04815]
   KEGG R05145

2. biotin:CoA ligase (AMP-forming), EC 6.2.1.11, 6.3.4.10, 6.3.4.11, 6.3.4.15, 6.3.4.9
   H(+) + ATP + biotin <=> diphosphate(3-) + biotinyl-5'-AMP  (intracellular)
   Genes: CKC_RS04645 [CKC_04815]
   KEGG R01074

3. 6-Carboxyhyxanoate:CoA ligase (AMP-forming), EC 6.2.1.14
   diphosphate(3-) + AMP + pimeloyl-CoA(5-) <=> CoA + pimelate(2-) + ATP  (intracellular)
   Genes: MetaCyc_GHHM_319_MONOMER
   KEGG R03209

4. dethiobiotin:sulfur sulfurtransferase, EC 2.8.1.6
   2 H(+) + dethiobiotin(1-) + 2 S-adenosyl-L-methionine + 2 e(-) + a sulfur acceptor <=> biotin + 2 5'-deoxyadenosine + 2 L-methionine zwitterion  (intracellular)
   Genes: bioB [CKC_01540]
   KEGG R01078

5. 7,8-Diaminononanoate:carbon-dioxide cyclo-ligase, EC 6.3.3.3
   3 H(+) + dethiobiotin(1-) + ADP + phosphate <=> 7,8-diaminononanoate cation + CO(2) + ATP  (intracellular)
   Genes: bioD [CKC_01530] or MetaCyc_GHHM_318_MONOMER
   KEGG R03182

6. 6-Carboxyhexanoyl-CoA:L-alanine C-carboxyhexanoyltransferase (decarboxylating), EC 2.3.1.47
   H(+) + L-alanine zwitterion + pimeloyl-CoA(5-) <=> 8-amino-7-oxononanoic acid zwitterion + CoA + CO(2)  (intracellular)
   Genes: CKC_RS01490 [CKC_01535] or MetaCyc_GHHM_319_MONOMER
   KEGG R03210

7. S-Adenosyl-L-methionine:8-amino-7-oxononanoate aminotransferase, EC 2.6.1.62
   8-amino-7-oxononanoic acid zwitterion + S-adenosyl-L-methionine <=> 7,8-diaminononanoate cation + S-adenosyl-4-methylthio-2-oxobutanoate  (intracellular)
   Genes: CKC_RS01480 [CKC_01525] or MetaCyc_GHHM_317_MONOMER
   KEGG R03231

8. RXN-11484.c, EC 2.3.1.47
   8-amino-7-oxononanoic acid zwitterion + CO(2) + holo-[acyl-carrier protein] <=> Pimelyl-[acyl-carrier protein] + L-alanine zwitterion  (intracellular)
   Genes: CKC_RS01490 [CKC_01535]
   KEGG R10124

9. glutaryl-[acp]-methyl-ester:malonyl-[acyl-carrier protein] C-acyltransferase (decarboxylating), EC 2.3.1.179, 2.3.1.41
   CO(2) + holo-[acyl-carrier protein] + 3-Ketopimeloyl-[acp] methyl ester <=> carboxyacetyl-[acyl-carrier protein] + Glutaryl-[acp] methyl ester  (intracellular)
   Genes: fabB [CKC_01700] or fabF [CKC_05590]
   KEGG R10119

10. glutaryl-[acp]-methyl-ester:NADP+ oxidoreductase, EC 1.3.1.10
   H(+) + NADPH + Enoylglutaryl-[acp] methyl ester <=> NADP(+) + Glutaryl-[acp] methyl ester  (intracellular)
   Genes: fabI [CKC_01695] or fabI [CKC_04005]
   KEGG R10118

11. 3-hydroxyglutaryl-[acp]-methyl-ester:NADP+ oxidoreductase, EC 1.1.1.100
   H(+) + NADPH + 3-Ketoglutaryl-[acp] methyl ester <=> NADP(+) + 3-Hydroxyglutaryl-[acp] methyl ester  (intracellular)
   Genes: fabG [CKC_05600]
   KEGG R10116

12. 3-hydroxyglutaryl-[acp]-methyl-ester hydro-lyase, EC 4.2.1.59
   H2O + Enoylglutaryl-[acp] methyl ester <=> 3-Hydroxyglutaryl-[acp] methyl ester  (intracellular)
   Genes: fabZ [CKC_01185]
   KEGG R10117

13. 3-hydroxypimeloyl-[acp]-methyl-ester:NADP+ oxidoreductase, EC 1.1.1.100
   H(+) + NADPH + 3-Ketopimeloyl-[acp] methyl ester <=> NADP(+) + 3-Hydroxypimeloyl-[acp] methyl ester  (intracellular)
   Genes: fabG [CKC_05600]
   KEGG R10120

14. 3-hydroxypimeloyl-[acp]-methyl-ester hydro-lyase, EC 4.2.1.59
   H2O + Enoylpimeloyl-[acp] methyl ester <=> 3-Hydroxypimeloyl-[acp] methyl ester  (intracellular)
   Genes: fabZ [CKC_01185]
   KEGG R10121

15. pimelyl-[acyl-carrier protein]-methyl-ester:NADP+ oxidoreductase, EC 1.3.1.10
   H(+) + NADPH + Enoylpimeloyl-[acp] methyl ester <=> Pimelyl-[acyl-carrier protein] methyl ester + NADP(+)  (intracellular)
   Genes: fabI [CKC_01695] or fabI [CKC_04005]
   KEGG R10122

16. malonyl-[acyl-carrier protein]-methyl-ester:malonyl-[acyl-carrier protein] C-acyltransferase, EC 2.3.1.179, 2.3.1.41
   CO(2) + holo-[acyl-carrier protein] + 3-Ketoglutaryl-[acp] methyl ester <=> carboxyacetyl-[acyl-carrier protein] + Malonyl-[acp] methyl ester  (intracellular)
   Genes: fabB [CKC_01700] or fabF [CKC_05590]
   KEGG R10115